Pseudomonas putida KT2440 merged with RP_model_1_4 (brsynth/rptools): metacyc:L-arginine biosynthesis IV (archaebacteria)
Organism: Pseudomonas putida KT2440
4 reactions and 6 genes.

- L-arginine + fumarate <=> 2-(N(omega)-L-arginino)succinate in the cytoplasm. R5F4CEC96 (EC 4.3.2.1), encoded by ARLY_PSEPK. Rhea 24020, 24021; KEGG R01086; MetaNetX MNXR138059.
- H2O + 2 ATP + L-glutamine + hydrogencarbonate => 2 H(+) + carbamoyl phosphate + 2 ADP + L-glutamate + phosphate in the cytoplasm. R7386BAB0 (EC 6.3.5.5), encoded by CARA_PSEPK and CARB_PSEPK. Rhea 18633, 18634; KEGG R00575; MetaNetX MNXR96485.
- carbamoyl phosphate + L-ornithine <=> H(+) + L-citrulline + phosphate in the cytoplasm. R70ADAFAA (EC 2.1.3.3), encoded by OTCC_PSEPK or OTC_PSEPK. Rhea 19513, 19514; KEGG R01398; MetaNetX MNXR102137.
- L-citrulline + ATP + L-aspartate => H(+) + diphosphate + AMP + 2-(N(omega)-L-arginino)succinate in the cytoplasm. R71BD1CCF (EC 6.3.4.5), encoded by ASSY_PSEPK. Rhea 10932, 10933; KEGG R01954; MetaNetX MNXR138060.